Reactions with no subsystem in Propionibacterium freudenreichii subsp. freudenreichii (part 1 of 2)
Subsystem of KBase model GCF_000940845.1, a genome-scale metabolic model of Propionibacterium freudenreichii subsp. freudenreichii. It holds 217 reactions and 154 genes.

- ATP + CoA + fa6 => PPi + AMP + fa6coa in the cytosol. FACOAL160(ISO) (EC 6.2.1.3), encoded by RM25_RS00900 and RM25_RS01095 and RM25_RS11420 and RM25_RS03775 and RM25_RS00490.
- fa6coa + 1-isohexadecanoyl-sn-glycerol 3-phosphate => CoA + H+ + 1,2-diisohexadecanoyl-sn-glycerol 3-phosphate in the cytosol. isohexadecanoyl-1-acylglycerol-3-phosphate O-acyltransferase (EC 2.3.1.51), encoded by RM25_RS11895 and RM25_RS04265 and RM25_RS07360 and RM25_RS00380.
- CTP + 1,2-diisohexadecanoyl-sn-glycerol 3-phosphate <=> PPi + H+ + CDP-1,2-diisohexadecanoylglycerol in the cytosol. isohexadecanoyl-phosphatidate cytidylyltransferase (EC 2.7.7.41), encoded by RM25_RS06875.
- Glycerol-3-phosphate + CDP-1,2-diisohexadecanoylglycerol <=> CMP + Diisohexadecanoylphosphatidylglycerophosphate in the cytosol. isohexadecanoyl-CDPdiacylglycerol:sn-glycerol-3-phosphate 3-phosphatidyltransferase (EC 2.7.8.5), encoded by clsA [RM25_RS04675] and pgsA [RM25_RS04660] and pgsA [RM25_RS04305].
- CoA + 2 H+ + 14-methyl-pentadecanoyl-ACP <=> fa6coa + ACP in the cytosol. 14-methyl-pentadecanoyl-ACP:[acyl-carrier-protein] transferase (EC 2.3.1.0), encoded by RM25_RS06060.
- CoA + Myristoyl-ACP <=> Myristoyl-CoA + ACP in the cytosol. [Acyl-carrier-protein] acetyltransferase, encoded by RM25_RS06060.
- H+ + Myristoyl-CoA + 1-tetradecanoyl-sn-glycerol 3-phosphate => CoA + 1,2-ditetradecanoyl-sn-glycerol 3-phosphate in the cytosol. myristoyl-1-acylglycerol-3-phosphate O-acyltransferase (EC 2.3.1.51), encoded by RM25_RS11895 and RM25_RS04265 and RM25_RS07360 and RM25_RS00380.
- CoA + H+ + Octodecanoyl-ACP <=> strcoa + ACP in the cytosol. stearyl-ACP:[acyl-carrier-protein] transferase (EC 2.3.1.3), encoded by RM25_RS06060.
- H+ + strcoa + 1-octadecanoyl-sn-glycerol 3-phosphate => CoA + 1,2-dioctadecanoyl-sn-glycerol 3-phosphate in the cytosol. stearoyl-1-acylglycerol-3-phosphate O-acyltransferase (EC 2.3.1.51), encoded by RM25_RS11895 and RM25_RS00380 and RM25_RS04265 and RM25_RS07360.
- CoA + 2 H+ + 13-methyl-tetra-decanoyl-ACP <=> fa3coa + ACP in the cytosol. 13-methyl-tetra-decanoyl-ACP:[acyl-carrier-protein] transferase (EC 2.3.1.0), encoded by RM25_RS06060.
- fa3coa + 1-isopentadecanoyl-sn-glycerol 3-phosphate => CoA + H+ + 1,2-diisopentadecanoyl-sn-glycerol 3-phosphate in the cytosol. isopentadecanoyl-1-acylglycerol-3-phosphate O-acyltransferase (EC 2.3.1.51), encoded by RM25_RS11895 and RM25_RS00380 and RM25_RS04265 and RM25_RS07360.
- CTP + 1,2-diisopentadecanoyl-sn-glycerol 3-phosphate <=> PPi + H+ + CDP-1,2-diisopentadecanoylglycerol in the cytosol. isopentadecanoyl-phosphatidate cytidylyltransferase (EC 2.7.7.41), encoded by RM25_RS06875.
- Glycerol-3-phosphate + CDP-1,2-diisopentadecanoylglycerol <=> CMP + Diisopentadecanoylphosphatidylglycerophosphate in the cytosol. isopentadecanoyl-CDPdiacylglycerol:sn-glycerol-3-phosphate 3-phosphatidyltransferase (EC 2.7.8.5), encoded by clsA [RM25_RS04675] and pgsA [RM25_RS04660] and pgsA [RM25_RS04305].
- 2-Methylbutyryl-CoA + ACP <=> CoA + H+ + 2-methylbutyryl-ACP in the cytosol. 2-methylbutanoyl-CoA:[acyl-carrier-protein] transferase (EC 2.3.1.0), encoded by RM25_RS06060.
- Malonyl-acyl-carrierprotein- + 2-methylbutyryl-ACP => CO2 + ACP + 4-methyl-3-oxo-hexanoyl-ACP in the cytosol. 4-methyl-3-oxo-hexanoyl-ACP:malonyl-[acyl-carrier-protein] C-acyltransferase (decarboxylating) (EC 2.3.1.0), encoded by RM25_RS06075 and RM25_RS06065.
- Isobutyryl-CoA + ACP <=> CoA + H+ + isobutyryl-ACP in the cytosol. 2-methylpropionyl-CoA:[acyl-carrier-protein] transferase (EC 2.3.1.0), encoded by RM25_RS06060.
- Malonyl-acyl-carrierprotein- + isobutyryl-ACP => CO2 + ACP + 4-methyl-3-oxo-pentanoyl-ACP in the cytosol. 2-methylpropionyl-ACP:malonyl-[acyl-carrier-protein] C-acyltransferase (decarboxylating) (EC 2.3.1.0), encoded by RM25_RS06075 and RM25_RS06065.
- CoA + 2 H+ + 14-methyl-hexa-decanoyl-ACP <=> fa12coa + ACP in the cytosol. 14-methyl-hexa-decanoyl-ACP:[acyl-carrier-protein] transferase (EC 2.3.1.0), encoded by RM25_RS06060.
- fa12coa + 1-anteisoheptadecanoyl-sn-glycerol 3-phosphate => CoA + H+ + 1,2-dianteisoheptadecanoyl-sn-glycerol 3-phosphate in the cytosol. anteisoheptadecanoyl-1-acylglycerol-3-phosphate O-acyltransferase (EC 2.3.1.51), encoded by RM25_RS11895 and RM25_RS04265 and RM25_RS07360 and RM25_RS00380.
- CTP + 1,2-dianteisoheptadecanoyl-sn-glycerol 3-phosphate <=> PPi + H+ + CDP-1,2-dianteisoheptadecanoylglycerol in the cytosol. anteisoheptadecanoyl-phosphatidate cytidylyltransferase (EC 2.7.7.41), encoded by RM25_RS06875.
- Glycerol-3-phosphate + CDP-1,2-dianteisoheptadecanoylglycerol <=> CMP + Dianteisoheptadecanoylphosphatidylglycerophosphate in the cytosol. anteisoheptadecanoyl-CDPdiacylglycerol:sn-glycerol-3-phosphate 3-phosphatidyltransferase (EC 2.7.8.5), encoded by clsA [RM25_RS04675] and pgsA [RM25_RS04660] and pgsA [RM25_RS04305].
- H2O + Dianteisoheptadecanoylphosphatidylglycerophosphate => Phosphate + H+ + Dianteisoheptadecanoylphosphatidylglycerol in the cytosol. anteisoheptadecanoyl-Phosphatidylglycerophosphate phosphohydrolase (EC 3.1.3.27), no gene assigned.
- 2 Dianteisoheptadecanoylphosphatidylglycerol <=> Glycerol + Anteisoheptadecanoylcardiolipin (B. subtilis) in the cytosol. anteisoheptadecanoyl-cardiolipin synthase, encoded by RM25_RS03140.
- 2 Phosphatidylglycerol dioctadecanoyl <=> Glycerol + Stearoylcardiolipin (B. subtilis) in the cytosol. stearoyl-cardiolipin synthase, encoded by RM25_RS03140.
- 2 Diisoheptadecanoylphosphatidylglycerol <=> Glycerol + Isoheptadecanoylcardiolipin (B. subtilis) in the cytosol. isoheptadecanoyl-cardiolipin synthase, encoded by RM25_RS03140.
- 2 Phosphatidylglycerol ditetradecanoyl <=> Glycerol + Myristoylcardiolipin (B. subtilis) in the cytosol. myristoyl-cardiolipin synthase, encoded by RM25_RS03140.
- 2 Diisohexadecanoylphosphatidylglycerol <=> Glycerol + Isohexadecanoylcardiolipin (B. subtilis) in the cytosol. isohexadecanoyl-cardiolipin synthase, encoded by RM25_RS03140.
- 2 Diisopentadecanoylphosphatidylglycerol <=> Glycerol + Isopentadecanoylcardiolipin (B. subtilis) in the cytosol. isopentadecanoyl-cardiolipin synthase, encoded by RM25_RS03140.
- 2 Phosphatidylglycerol dihexadecanoyl <=> Glycerol + Palmitoylcardiolipin (B. subtilis) in the cytosol. palmitoyl-cardiolipin synthase, encoded by RM25_RS03140.
- 2 Diisotetradecanoylphosphatidylglycerol <=> Glycerol + Isotetradecanoylcardiolipin (B. subtilis) in the cytosol. isotetradecanoyl-cardiolipin synthase, encoded by RM25_RS03140.
- 2 Dianteisopentadecanoylphosphatidylglycerol <=> Glycerol + Anteisopentadecanoylcardiolipin (B. subtilis) in the cytosol. anteisopentadecanoyl-cardiolipin synthase, encoded by RM25_RS03140.
- 41.2914 ATP + 0.00793966 NAD + 0.00793966 NADP + 0.00793966 CoA + 0.00793966 FAD + 0.00793966 Pyridoxal phosphate + 0.00793966 S-Adenosyl-L-methionine + 0.261005 L-Glutamate + 0.00793966 Heme + 0.00793966 Mn2+ + 0.409331 Glycine + 0.00793966 Zn2+ + 0.267561 L-Alanine + 0.0424026 GTP + 0.323695 L-Lysine + 0.148326 L-Aspartate + 0.00793966 GSH + 0.00793966 Sulfate + 0.193398 L-Arginine + 0.0261242 CTP + 0.261005 L-Glutamine + 0.216753 L-Serine + 0.00793966 TPP + 0.00793966 Cu2+ + 0.113498 L-Methionine + 0.0282247 UTP + 0.00793966 Ca2+ + 0.0544956 L-Tryptophan + 0.176189 L-Phenylalanine + 41.257 H+ + 0.11104 L-Tyrosine + 0.056954 L-Cysteine + 0.00793966 Tetrahydrofolate + 0.00793966 Cl- + 0.34746 L-Leucine + 0.00878603 dATP + 0.00793966 Putrescine + 0.0819482 L-Histidine + 0.161028 L-Proline + 0.148326 L-Asparagine + 0.00793966 Co2+ + 0.307716 L-Valine + 0.186842 L-Threonine + 0.00793966 Calomide + 0.00793966 10-Formyltetrahydrofolate + 0.00793966 K+ + 0.00793966 Riboflavin + 0.0180826 dGTP + 0.00793966 Mg + 0.00793966 Spermidine + 0.270429 L-Isoleucine + 0.00793966 5-Methyltetrahydrofolate + 0.0180826 dCTP + 0.00878603 TTP + 0.00793966 Siroheme + 0.00180606 Bactoprenyl diphosphate + 0.00793966 Fe2+ + 0.00793966 fe3 + 0.00180606 tcam + 0.00793966 ACP + 0.00793966 2-Demethylmenaquinone 8 + 0.00793966 Menaquinone 8 + 0.00858713 phosphatidylethanolamine dioctadecanoyl + 0.00858713 Phosphatidylglycerol dioctadecanoyl + 0.00793966 Ubiquinone-8 + 0.00180606 Peptidoglycan polymer (n subunits) + 0.00180606 glycerol teichoic acid (n=45), linked, unsubstituted + 0.00180606 glycerol teichoic acid (n=45), linked, D-ala substituted + 0.00180606 glycerol teichoic acid (n=45), linked, glucose substituted + 0.00858713 Diisoheptadecanoylphosphatidylethanolamine + 0.00858713 Dianteisoheptadecanoylphosphatidylethanolamine + 0.00858713 Diisoheptadecanoylphosphatidylglycerol + 0.00858713 Dianteisoheptadecanoylphosphatidylglycerol + 0.00180606 Stearoyllipoteichoic acid (n=24), linked, unsubstituted + 0.00180606 Isoheptadecanoyllipoteichoic acid (n=24), linked, unsubstituted + 0.00180606 Anteisoheptadecanoyllipoteichoic acid (n=24), linked, unsubstituted + 0.00180606 Stearoyllipoteichoic acid (n=24), linked, glucose substituted + 0.00180606 Isoheptadecanoyllipoteichoic acid (n=24), linked, glucose substituted + 0.00180606 Anteisoheptadecanoyllipoteichoic acid (n=24), linked, glucose substituted + 0.00180606 Stearoyllipoteichoic acid (n=24), linked, N-acetyl-D-glucosamine + 0.00180606 Isoheptadecanoyllipoteichoic acid (n=24), linked, N-acetyl-D-glucosamine + 0.00180606 Anteisoheptadecanoyllipoteichoic acid (n=24), linked, N-acetyl-D-glucosamine + 0.00180606 Stearoyllipoteichoic acid (n=24), linked, D-alanine substituted + 0.00180606 Isoheptadecanoyllipoteichoic acid (n=24), linked, D-alanine substituted + 0.00180606 Anteisoheptadecanoyllipoteichoic acid (n=24), linked, D-alanine substituted + 0.00858713 Stearoylcardiolipin (B. subtilis) + 0.00858713 Isoheptadecanoylcardiolipin (B. subtilis) + 0.00858713 Anteisoheptadecanoylcardiolipin (B. subtilis) + Protein biosynthesis + DNA replication + RNA transcription => 45.354 H2O + 41.257 ADP + 41.2491 Phosphate + 0.184883 PPi + 0.00793966 Dimethylbenzimidazole + 0.00793966 Cobinamide + Biomass + 0.00793966 apo-ACP + 0.00722423 Peptidoglycan polymer (n-1 subunits) in the cytosol. GramPositiveBiomass auto biomass, no gene assigned.
- Undecaprenyl-diphospho-N-acetylmuramoyl--N-acetylglucosamine-L-ala-D-glu-meso-2-6-diaminopimeloyl-D-ala-D-ala + Peptidoglycan polymer (n-1 subunits) <=> Bactoprenyl diphosphate + Peptidoglycan polymer (n subunits) in the cytosol. Peptidoglycan subunit synthesis, encoded by RM25_RS11160 and RM25_RS09120.
- Prenol-45n teichoic acid-glucose substituted + Peptidoglycan polymer (n-1 subunits) => H+ + Undecaprenylphosphate + glycerol teichoic acid (n=45), linked, glucose substituted in the cytosol. Teichoic acid (glucose substituted) export (EC 3.6.3.40), no gene assigned.
- Prenol-45n teichoic acid-alanine substituted + Peptidoglycan polymer (n-1 subunits) => H+ + Undecaprenylphosphate + glycerol teichoic acid (n=45), linked, D-ala substituted in the cytosol. Teichoic acid (D-alanine substituted) export (EC 3.6.3.40), no gene assigned.
- Prenol-45n teichoic acid + Peptidoglycan polymer (n-1 subunits) => H+ + Undecaprenylphosphate + glycerol teichoic acid (n=45), linked, unsubstituted in the cytosol. Teichoic acid (unsubstituted) export (EC 3.6.3.40), no gene assigned.
- L-Serine + CDP-1,2-dianteisoheptadecanoylglycerol => CMP + 2 H+ + Dianteisoheptadecanoylphosphatidylserine in the cytosol. anteisoheptadecanoyl-CDPdiacylglycerol-serine O-phosphatidyltransferase (EC 2.7.8.8), no gene assigned.
- 2 H+ + Dianteisoheptadecanoylphosphatidylserine => CO2 + Dianteisoheptadecanoylphosphatidylethanolamine in the cytosol. anteisoheptadecanoyl-phosphatidylserine decarboxylase (EC 4.1.1.65), no gene assigned.
- ADP + 1,2-dianteisoheptadecanoyl-sn-glycerol 3-phosphate => ATP + 1,2-Dianteisoheptadecanoyl-sn-glycerol in the cytosol. anteisoheptadecanoyl-Diacylglycerol kinase (EC 2.7.1.107), no gene assigned.
- UDP-glucose + 1,2-Dianteisoheptadecanoyl-sn-glycerol => UDP + Monoglucosyl-1,2 dianteisoheptadecanoylglycerol in the cytosol. anteisoheptadecanoyl-UDP-glucosyltransferase (monoglucosyl), no gene assigned.
- UDP-glucose + Monoglucosyl-1,2 dianteisoheptadecanoylglycerol => UDP + Diglucosyl-1,2 dianteisoheptadecanoylglycerol in the cytosol. anteisoheptadecanoyl-UDP-glucosyltransferase (diglucosyl), no gene assigned.
- 24 CDPglycerol + Diglucosyl-1,2 dianteisoheptadecanoylglycerol => 24 CMP + 24 H+ + Anteisoheptadecanoyllipoteichoic acid (n=24), linked, unsubstituted in the cytosol. anteisoheptadecanoyl-lipoteichoic acid synthesis (n=24), linked, unsubstituted (EC 2.7.8.12), no gene assigned.
- 24 UDP-N-acetylglucosamine + Anteisoheptadecanoyllipoteichoic acid (n=24), linked, unsubstituted <=> 24 UDP + Anteisoheptadecanoyllipoteichoic acid (n=24), linked, N-acetyl-D-glucosamine in the cytosol. anteisoheptadecanoyl-lipoteichoic acid synthesis (n=24), linked, N-acetylglucosamine substituted (EC 2.7.8.-), encoded by RM25_RS05610.
- 24 UDP-glucose + Anteisoheptadecanoyllipoteichoic acid (n=24), linked, unsubstituted => 24 UDP + Anteisoheptadecanoyllipoteichoic acid (n=24), linked, glucose substituted in the cytosol. anteisoheptadecanoyl-lipoteichoic acid synthesis (n=24), linked, glucose substituted (EC 2.4.1.52), no gene assigned.
- 24 ATP + 24 D-Alanine + Anteisoheptadecanoyllipoteichoic acid (n=24), linked, unsubstituted => 24 PPi + 24 AMP + 48 H+ + Anteisoheptadecanoyllipoteichoic acid (n=24), linked, D-alanine substituted in the cytosol. anteisoheptadecanoyl-lipoteichoic acid synthesis (n=24), unlinked, D-alanine substituted, no gene assigned.
- Glycerol-3-phosphate + fa12coa => CoA + 1-anteisoheptadecanoyl-sn-glycerol 3-phosphate in the cytosol. anteisoheptadecanoyl-glycerol-3-phosphate O-acyltransferase (EC 2.3.1.15), no gene assigned.
- CoA + 2 H+ + 12-methyl-tetra-decanoyl-ACP <=> fa4coa + ACP in the cytosol. 12-methyl-tetra-decanoyl-ACP:[acyl-carrier-protein] transferase (EC 2.3.1.0), encoded by RM25_RS06060.
- fa4coa + 1-anteisopentadecanoyl-sn-glycerol 3-phosphate => CoA + H+ + 1,2-dianteisopentadecanoyl-sn-glycerol 3-phosphate in the cytosol. anteisopentadecanoyl-1-acylglycerol-3-phosphate O-acyltransferase (EC 2.3.1.51), encoded by RM25_RS04265 and RM25_RS00380 and RM25_RS11895 and RM25_RS07360.
- CTP + 1,2-dianteisopentadecanoyl-sn-glycerol 3-phosphate <=> PPi + H+ + CDP-1,2-dianteisopentadecanoylglycerol in the cytosol. anteisopentadecanoyl-phosphatidate cytidylyltransferase (EC 2.7.7.41), encoded by RM25_RS06875.
- Glycerol-3-phosphate + CDP-1,2-dianteisopentadecanoylglycerol <=> CMP + Dianteisopentadecanoylphosphatidylglycerophosphate in the cytosol. anteisopentadecanoyl-CDPdiacylglycerol:sn-glycerol-3-phosphate 3-phosphatidyltransferase (EC 2.7.8.5), encoded by clsA [RM25_RS04675] and pgsA [RM25_RS04660] and pgsA [RM25_RS04305].
- CoA + 2 H+ + 12-methyl-tridecanoyl-ACP <=> fa1coa + ACP in the cytosol. 12-methyl-tridecanoyl-ACP:[acyl-carrier-protein] transferase (EC 2.3.1.0), encoded by RM25_RS06060.
- fa1coa + 1-isotetradecanoyl-sn-glycerol 3-phosphate => CoA + H+ + 1,2-diisotetradecanoyl-sn-glycerol 3-phosphate in the cytosol. isotetradecanoyl-1-acylglycerol-3-phosphate O-acyltransferase (EC 2.3.1.51), encoded by RM25_RS11895 and RM25_RS00380 and RM25_RS04265 and RM25_RS07360.
- CTP + 1,2-diisotetradecanoyl-sn-glycerol 3-phosphate <=> PPi + H+ + CDP-1,2-diisotetradecanoylglycerol in the cytosol. isotetradecanoyl-phosphatidate cytidylyltransferase (EC 2.7.7.41), encoded by RM25_RS06875.
- Glycerol-3-phosphate + CDP-1,2-diisotetradecanoylglycerol <=> CMP + Diisotetradecanoylphosphatidylglycerophosphate in the cytosol. isotetradecanoyl-CDPdiacylglycerol:sn-glycerol-3-phosphate 3-phosphatidyltransferase (EC 2.7.8.5), encoded by pgsA [RM25_RS04305] and clsA [RM25_RS04675] and pgsA [RM25_RS04660].
- CoA + 2 H+ + 15-methyl-hexa-decanoyl-ACP <=> fa11coa + ACP in the cytosol. 15-methyl-hexa-decanoyl-ACP:[acyl-carrier-protein] transferase (EC 2.3.1.0), encoded by RM25_RS06060.
- fa11coa + 1-isoheptadecanoyl-sn-glycerol 3-phosphate => CoA + H+ + 1,2-diisoheptadecanoyl-sn-glycerol 3-phosphate in the cytosol. isoheptadecanoyl-1-acylglycerol-3-phosphate O-acyltransferase (EC 2.3.1.51), encoded by RM25_RS11895 and RM25_RS04265 and RM25_RS07360 and RM25_RS00380.
- CTP + 1,2-diisoheptadecanoyl-sn-glycerol 3-phosphate <=> PPi + H+ + CDP-1,2-diisoheptadecanoylglycerol in the cytosol. isoheptadecanoyl-phosphatidate cytidylyltransferase (EC 2.7.7.41), encoded by RM25_RS06875.
- Glycerol-3-phosphate + CDP-1,2-diisoheptadecanoylglycerol <=> CMP + Diisoheptadecanoylphosphatidylglycerophosphate in the cytosol. isoheptadecanoyl-CDPdiacylglycerol:sn-glycerol-3-phosphate 3-phosphatidyltransferase (EC 2.7.8.5), encoded by pgsA [RM25_RS04305] and clsA [RM25_RS04675] and pgsA [RM25_RS04660].
- H2O + Diisoheptadecanoylphosphatidylglycerophosphate => Phosphate + H+ + Diisoheptadecanoylphosphatidylglycerol in the cytosol. isoheptadecanoyl-Phosphatidylglycerophosphate phosphohydrolase (EC 3.1.3.27), no gene assigned.
- L-Serine + CDP-1,2-diisoheptadecanoylglycerol => CMP + 2 H+ + Diisoheptadecanoylphosphatidylserine in the cytosol. isoheptadecanoyl-CDPdiacylglycerol-serine O-phosphatidyltransferase (EC 2.7.8.8), no gene assigned.
- 2 H+ + Diisoheptadecanoylphosphatidylserine => CO2 + Diisoheptadecanoylphosphatidylethanolamine in the cytosol. isoheptadecanoyl-phosphatidylserine decarboxylase (EC 4.1.1.65), no gene assigned.
- ADP + 1,2-diisoheptadecanoyl-sn-glycerol 3-phosphate => ATP + 1,2-Diisoheptadecanoyl-sn-glycerol in the cytosol. isoheptadecanoyl-Diacylglycerol kinase (EC 2.7.1.107), no gene assigned.
- UDP-glucose + 1,2-Diisoheptadecanoyl-sn-glycerol => UDP + Monoglucosyl-1,2 diisoheptadecanoylglycerol in the cytosol. isoheptadecanoyl-UDP-glucosyltransferase (monoglucosyl), no gene assigned.
- UDP-glucose + Monoglucosyl-1,2 diisoheptadecanoylglycerol => UDP + Diglucosyl-1,2 diisoheptadecanoylglycerol in the cytosol. isoheptadecanoyl-UDP-glucosyltransferase (diglucosyl), no gene assigned.
- 24 CDPglycerol + Diglucosyl-1,2 diisoheptadecanoylglycerol => 24 CMP + 24 H+ + Isoheptadecanoyllipoteichoic acid (n=24), linked, unsubstituted in the cytosol. isoheptadecanoyl-lipoteichoic acid synthesis (n=24), linked, unsubstituted (EC 2.7.8.12), no gene assigned.
- 24 UDP-N-acetylglucosamine + Isoheptadecanoyllipoteichoic acid (n=24), linked, unsubstituted <=> 24 UDP + Isoheptadecanoyllipoteichoic acid (n=24), linked, N-acetyl-D-glucosamine in the cytosol. isoheptadecanoyl-lipoteichoic acid synthesis (n=24), linked, N-acetylglucosamine substituted (EC 2.7.8.-), encoded by RM25_RS05610.
- 24 ATP + 24 D-Alanine + Isoheptadecanoyllipoteichoic acid (n=24), linked, unsubstituted => 24 PPi + 24 AMP + 48 H+ + Isoheptadecanoyllipoteichoic acid (n=24), linked, D-alanine substituted in the cytosol. isoheptadecanoyl-lipoteichoic acid synthesis (n=24), unlinked, D-alanine substituted, no gene assigned.
- 24 UDP-glucose + Isoheptadecanoyllipoteichoic acid (n=24), linked, unsubstituted => 24 UDP + Isoheptadecanoyllipoteichoic acid (n=24), linked, glucose substituted in the cytosol. isoheptadecanoyl-lipoteichoic acid synthesis (n=24), linked, glucose substituted (EC 2.4.1.52), no gene assigned.
- Glycerol-3-phosphate + fa11coa => CoA + 1-isoheptadecanoyl-sn-glycerol 3-phosphate in the cytosol. isoheptadecanoyl-glycerol-3-phosphate O-acyltransferase (EC 2.3.1.15), no gene assigned.
- Isovaleryl-CoA + ACP <=> CoA + H+ + isovaleryl-ACP in the cytosol. 3-methylbutanoyl-CoA:[acyl-carrier-protein] transferase (EC 2.3.1.0), encoded by RM25_RS06060.
- Malonyl-acyl-carrierprotein- + isovaleryl-ACP => CO2 + ACP + 5-methyl-3-oxo-hexanoyl-ACP in the cytosol. 3-methylbutanoyl-ACP:malonyl-[acyl-carrier-protein] C-acyltransferase (decarboxylating) (EC 2.3.1.0), encoded by RM25_RS06075 and RM25_RS06065.
- NADPH + H+ + 5-methyl-3-oxo-hexanoyl-ACP <=> NADP + 5-methyl-3-hydroxy-hexanoyl-ACP in the cytosol. 5-methyl-3-oxo-hexanoyl-ACP:NADP+ oxidoreductase (EC 1.1.1.0), encoded by RM25_RS06950 and fabG [RM25_RS06945].
- 5-methyl-3-hydroxy-hexanoyl-ACP => H2O + 5-methyl-trans-hex-2-enoyl-ACP in the cytosol. 5-methyl-3-hydroxy-hexanoyl-ACP hydro-lyase (EC 4.2.1.0), no gene assigned.
- NADH + H+ + 5-methyl-trans-hex-2-enoyl-ACP => NAD + 5-methyl-hexanoyl-ACP in the cytosol. 5-methyl-trans-hex-2-enoyl-ACP:NAD+ oxidoreductase (A-specific) (EC 1.3.1.0), encoded by fabI [RM25_RS06940].
- Malonyl-acyl-carrierprotein- + 5-methyl-hexanoyl-ACP => CO2 + ACP + 7-methyl-3-oxo-octanoyl-ACP in the cytosol. 5-methyl-hexanoyl-ACP:malonyl-[acyl-carrier-protein] C-acyltransferase (decarboxylating) (EC 2.3.1.0), encoded by RM25_RS06075 and RM25_RS06065.
- NADPH + H+ + 7-methyl-3-oxo-octanoyl-ACP <=> NADP + 7-methyl-3-hydroxy-octanoyl-ACP in the cytosol. 7-methyl-3-oxo-octanoyl-ACP:NADP+ oxidoreductase (EC 1.1.1.0), encoded by RM25_RS06950 and fabG [RM25_RS06945].
- 7-methyl-3-hydroxy-octanoyl-ACP => H2O + 7-methyl-trans-oct-2-enoyl-ACP in the cytosol. 7-methyl-3-hydroxy-octanoyl-ACP hydro-lyase (EC 4.2.1.0), no gene assigned.
- NADH + H+ + 7-methyl-trans-oct-2-enoyl-ACP => NAD + 7-methyl-octanoyl-ACP in the cytosol. 7-methyl-trans-oct-2-enoyl-ACP:NAD+ oxidoreductase (A-specific) (EC 1.3.1.0), encoded by fabI [RM25_RS06940].
- Malonyl-acyl-carrierprotein- + 7-methyl-octanoyl-ACP => CO2 + ACP + 9-methyl-3-oxo-decanoyl-ACP in the cytosol. 7-methyl-octanoyl-ACP:malonyl-[acyl-carrier-protein] C-acyltransferase (decarboxylating) (EC 2.3.1.0), encoded by RM25_RS06075 and RM25_RS06065.
- NADPH + H+ + 9-methyl-3-oxo-decanoyl-ACP <=> NADP + 9-methyl-3-hydroxy-decanoyl-ACP in the cytosol. 9-methyl-3-oxo-decanoyl-ACP:NADP+ oxidoreductase (EC 1.1.1.0), encoded by RM25_RS06950 and fabG [RM25_RS06945].
- 9-methyl-3-hydroxy-decanoyl-ACP => H2O + 9-methyl-trans-dec-2-enoyl-ACP in the cytosol. 9-methyl-3-hydroxy-decanoyl-ACP hydro-lyase (EC 4.2.1.0), no gene assigned.
- NADH + H+ + 9-methyl-trans-dec-2-enoyl-ACP => NAD + 9-methyl-decanoyl-ACP in the cytosol. 9-methyl-trans-dec-2-enoyl-ACP:NAD+ oxidoreductase (A-specific) (EC 1.3.1.0), encoded by fabI [RM25_RS06940].
- Malonyl-acyl-carrierprotein- + 9-methyl-decanoyl-ACP => CO2 + ACP + 11-methyl-3-oxo-dodecanoyl-ACP in the cytosol. 9-methyl-decanoyl-ACP:malonyl-[acyl-carrier-protein] C-acyltransferase (decarboxylating) (EC 2.3.1.0), encoded by RM25_RS06075 and RM25_RS06065.
- NADPH + H+ + 11-methyl-3-oxo-dodecanoyl-ACP <=> NADP + 11-methyl-3-hydroxy-dodecanoyl-ACP in the cytosol. 11-methyl-3-oxo-dodecanoyl-ACP:NADP+ oxidoreductase (EC 1.1.1.0), encoded by RM25_RS06950 and fabG [RM25_RS06945].
- 11-methyl-3-hydroxy-dodecanoyl-ACP => H2O + 11-methyl-trans-dodec-2-enoyl-ACP in the cytosol. 11-methyl-3-hydroxy-dodecanoyl-ACP hydro-lyase (EC 4.2.1.0), no gene assigned.
- NADH + H+ + 11-methyl-trans-dodec-2-enoyl-ACP => NAD + 11-methyl-dodecanoyl-ACP in the cytosol. 11-methyl-trans-dodec-2-enoyl-ACP:NAD+ oxidoreductase (A-specific) (EC 1.3.1.0), encoded by fabI [RM25_RS06940].
- Malonyl-acyl-carrierprotein- + 11-methyl-dodecanoyl-ACP => CO2 + ACP + 13-methyl-3-oxo-tetra-decanoyl-ACP in the cytosol. 11-methyl-dodecanoyl-ACP:malonyl-[acyl-carrier-protein] C-acyltransferase (decarboxylating) (EC 2.3.1.0), encoded by RM25_RS06075 and RM25_RS06065.
- NADPH + H+ + 13-methyl-3-oxo-tetra-decanoyl-ACP <=> NADP + 13-methyl-3-hydroxy-tetra-decanoyl-ACP in the cytosol. 13-methyl-3-oxo-tetra-decanoyl-ACP:NADP+ oxidoreductase (EC 1.1.1.0), encoded by RM25_RS06950 and fabG [RM25_RS06945].
- 13-methyl-3-hydroxy-tetra-decanoyl-ACP => H2O + 13-methyl-trans-tetra-dec-2-enoyl-ACP in the cytosol. 13-methyl-3-hydroxy-tetra-decanoyl-ACP hydro-lyase (EC 4.2.1.0), no gene assigned.
- NADH + H+ + 13-methyl-trans-tetra-dec-2-enoyl-ACP => NAD + 13-methyl-tetra-decanoyl-ACP in the cytosol. 13-methyl-trans-tetra-dec-2-enoyl-ACP:NAD+ oxidoreductase (A-specific) (EC 1.3.1.0), encoded by fabI [RM25_RS06940].
- Malonyl-acyl-carrierprotein- + 13-methyl-tetra-decanoyl-ACP => CO2 + ACP + 15-methyl-3-oxo-hexa-decanoyl-ACP in the cytosol. 13-methyl-tetra-decanoyl-ACP:malonyl-[acyl-carrier-protein] C-acyltransferase (decarboxylating) (EC 2.3.1.0), encoded by RM25_RS06075 and RM25_RS06065.
- NADPH + H+ + 15-methyl-3-oxo-hexa-decanoyl-ACP <=> NADP + 15-methyl-3-hydroxy-hexa-decanoyl-ACP in the cytosol. 15-methyl-3-oxo-hexa-decanoyl-ACP:NADP+ oxidoreductase (EC 1.1.1.0), encoded by RM25_RS06950 and fabG [RM25_RS06945].
- 15-methyl-3-hydroxy-hexa-decanoyl-ACP => H2O + 15-methyl-trans-hexa-dec-2-enoyl-ACP in the cytosol. 15-methyl-3-hydroxy-hexa-decanoyl-ACP hydro-lyase (EC 4.2.1.0), no gene assigned.
- NADH + H+ + 15-methyl-trans-hexa-dec-2-enoyl-ACP => NAD + 15-methyl-hexa-decanoyl-ACP in the cytosol. 15-methyl-trans-hexa-dec-2-enoyl-ACP:NAD+ oxidoreductase (A-specific) (EC 1.3.1.0), encoded by fabI [RM25_RS06940].
- NADPH + H+ + 4-methyl-3-oxo-pentanoyl-ACP <=> NADP + 4-methyl-3-hydroxy-pentanoyl-ACP in the cytosol. 4-methyl-3-oxo-pentanoyl-ACP:NADP+ oxidoreductase (EC 1.1.1.0), encoded by RM25_RS06950 and fabG [RM25_RS06945].
- NADPH + H+ + 4-methyl-3-oxo-hexanoyl-ACP <=> NADP + 4-methyl-3-hydroxy-hexanoyl-ACP in the cytosol. 4-methyl-3-oxo-hexanoyl-ACP:NADP+ oxidoreductase (EC 1.1.1.0), encoded by RM25_RS06950 and fabG [RM25_RS06945].
- 4-methyl-3-hydroxy-hexanoyl-ACP => H2O + 4-methyl-trans-hex-2-enoyl-ACP in the cytosol. 4-methyl-3-hydroxy-hexanoyl-ACP hydro-lyase (EC 4.2.1.0), no gene assigned.
- NADH + H+ + 4-methyl-trans-hex-2-enoyl-ACP => NAD + 4-methyl-hexanoyl-ACP in the cytosol. 4-methyl-trans-hex-2-enoyl-ACP:NAD+ oxidoreductase (A-specific) (EC 1.3.1.0), encoded by fabI [RM25_RS06940].
- Malonyl-acyl-carrierprotein- + 4-methyl-hexanoyl-ACP => CO2 + ACP + 6-methyl-3-oxo-octanoyl-ACP in the cytosol. 4-methyl-hexanoyl-ACP:malonyl-[acyl-carrier-protein] C-acyltransferase (decarboxylating) (EC 2.3.1.0), encoded by RM25_RS06075 and RM25_RS06065.